A KEGG organism pathway
Organism: Histophilus somni 129PT (Prokaryotes > Bacteria > other Gammaproteobacteria > Histophilus)
Projected from a reference pathway through KEGG orthologs, so not all of it need apply to this organism.

Reaction sequence 1 (genes listed for only part of it)
1. D-Galactose <=> alpha-D-Galactose (R10619, EC 5.1.3.3). Catalysed by aldose 1-epimerase: galM (HS_0236).
2. alpha-D-Galactose => alpha-D-Galactose 1-phosphate. ATP + alpha-D-Galactose <=> ADP + alpha-D-Galactose 1-phosphate (R01092, EC 2.7.1.6). Catalysed by galactokinase: galK (HS_0235).
3. alpha-D-Galactose 1-phosphate + UDP-glucose <=> UDP-alpha-D-galactose + D-Glucose 1-phosphate. Reaction R00955. No gene is listed for this step.
4. UDP-alpha-D-galactose <=> UDP-glucose. UDP-glucose <=> UDP-alpha-D-galactose (R00291, EC 5.1.3.2). Catalysed by UDP-glucose 4-epimerase: galE (HS_0789).

Further reactions
- D-Tagatose 6-phosphate <=> D-Tagatose 1,6-bisphosphate. D-Tagatose 6-phosphate + ATP <=> D-Tagatose 1,6-bisphosphate + ADP (R03236, EC 2.7.1.11). Catalysed by 6-phosphofructokinase 1: pfkA (HS_0485).
- D-Tagatose 1,6-bisphosphate <=> Glycerone phosphate + D-Glyceraldehyde 3-phosphate (R01069, EC 4.1.2.40). Catalysed by tagatose 1,6-diphosphate aldolase: lacD (HS_1146); D-tagatose-1,6-bisphosphate aldolase subunit GatZ/KbaZ: gatZ (HS_1145).
- D-Tagatose 6-phosphate <=> D-Tagatose 1,6-bisphosphate. CTP + D-Tagatose 6-phosphate <=> CDP + D-Tagatose 1,6-bisphosphate (R03237, EC 2.7.1.11). Catalysed by 6-phosphofructokinase 1: pfkA.
- D-Tagatose 6-phosphate <=> D-Tagatose 1,6-bisphosphate. UTP + D-Tagatose 6-phosphate <=> UDP + D-Tagatose 1,6-bisphosphate (R03238, EC 2.7.1.11). Catalysed by 6-phosphofructokinase 1: pfkA.
- D-Tagatose 6-phosphate <=> D-Tagatose 1,6-bisphosphate. ITP + D-Tagatose 6-phosphate <=> IDP + D-Tagatose 1,6-bisphosphate (R03239, EC 2.7.1.11). Catalysed by 6-phosphofructokinase 1: pfkA.
- Galactitol => Galactitol 1-phosphate. Galactitol + Protein N(pi)-phospho-L-histidine <=> Galactitol 1-phosphate + Protein histidine (R05570, EC 2.7.1.200). Catalysed by galactitol PTS system EIIA component: gatA (HS_1144); galactitol PTS system EIIB component: gatB (HS_1143); galactitol PTS system EIIC component: gatC (HS_1142).
- Galactitol 1-phosphate => D-Tagatose 6-phosphate. Galactitol 1-phosphate + NAD+ <=> D-Tagatose 6-phosphate + NADH + H+ (R05571, EC 1.1.1.251). Catalysed by galactitol-1-phosphate 5-dehydrogenase: gatD (HS_1141).
- D-Glucose 1-phosphate <=> UDP-glucose. UTP + D-Glucose 1-phosphate <=> Diphosphate + UDP-glucose (R00289, EC 2.7.7.9). Catalysed by UTP--glucose-1-phosphate uridylyltransferase: galU (HS_1117).

The pathway described above: Galactose metabolism - Histophilus somni 129PT
KEGG pathway hso00052
Class: Metabolism > Carbohydrate metabolism
